A KEGG organism pathway
Organism: Agrobacterium tumefaciens S33 (Prokaryotes > Bacteria > Alphaproteobacteria > Agrobacterium) (part 1 of 2)
The steps and any description are KEGG's general ones. This genome's genes are matched to them by orthology.

Reaction sequence 1
1) UMP <=> UDP. ATP + UMP <=> ADP + UDP (R00158, EC 2.7.4.22). Catalysed by uridylate kinase: pyrH (AWN88_12190).
2) UDP <=> UTP. ATP + UDP <=> ADP + UTP (R00156, EC 2.7.4.6). Catalysed by nucleoside-diphosphate kinase: ndk (AWN88_25185).
3) UTP => CTP. ATP + UTP + Ammonia <=> ADP + Orthophosphate + CTP (R00571, EC 6.3.4.2). Catalysed by CTP synthase: AWN88_13105. Alternatively: ATP + UTP + L-Glutamine + H2O <=> ADP + Orthophosphate + CTP + L-Glutamate (R00573, EC 6.3.4.2). Catalysed by CTP synthase: AWN88_13105.
4) CTP <=> CDP. ATP + CDP <=> ADP + CTP (R00570, EC 2.7.4.6). Catalysed by nucleoside-diphosphate kinase: ndk.

Reaction sequence 2
1) L-Aspartate => Iminoaspartate. L-Aspartate + Oxygen <=> Iminoaspartate + Hydrogen peroxide (R00481, EC 1.4.3.16). Catalysed by L-aspartate oxidase: AWN88_05365.
2) Iminoaspartate => Quinolinate. Quinolinate + 2 H2O + Orthophosphate <=> Iminoaspartate + Glycerone phosphate (R04292, EC 2.5.1.72). Catalysed by quinolinate synthase: AWN88_05360.
3) Quinolinate => Nicotinate D-ribonucleotide. Nicotinate D-ribonucleotide + Diphosphate + CO2 <=> Quinolinate + 5-Phospho-alpha-D-ribose 1-diphosphate (R03348, EC 2.4.2.19). Catalysed by nicotinate-nucleotide pyrophosphorylase (carboxylating): AWN88_05370.
4) Nicotinate D-ribonucleotide => Deamino-NAD+. ATP + Nicotinate D-ribonucleotide <=> Diphosphate + Deamino-NAD+ (R03005, EC 2.7.7.18). Catalysed by nicotinate-nucleotide adenylyltransferase: AWN88_18750.
5) Deamino-NAD+ => NAD+. ATP + Deamino-NAD+ + Ammonia <=> AMP + Diphosphate + NAD+ (R00189, EC 6.3.1.5). Catalysed by NAD+ synthase: AWN88_13265.

Reaction sequence 3
1) Pantothenate => D-4'-Phosphopantothenate. ATP + Pantothenate <=> ADP + D-4'-Phosphopantothenate (R03018, EC 2.7.1.33). Catalysed by type I pantothenate kinase: AWN88_19215.
2) D-4'-Phosphopantothenate => (R)-4'-Phosphopantothenoyl-L-cysteine. CTP + D-4'-Phosphopantothenate + L-Cysteine <=> CMP + Diphosphate + (R)-4'-Phosphopantothenoyl-L-cysteine (R04231, EC 6.3.2.5). Catalysed by phosphopantothenoylcysteine decarboxylase / phosphopantothenate---cysteine ligase: AWN88_21130.
3) (R)-4'-Phosphopantothenoyl-L-cysteine => Pantetheine 4'-phosphate. (R)-4'-Phosphopantothenoyl-L-cysteine <=> Pantetheine 4'-phosphate + CO2 (R03269, EC 4.1.1.36). Catalysed by phosphopantothenoylcysteine decarboxylase / phosphopantothenate---cysteine ligase: AWN88_21130.
4) Pantetheine 4'-phosphate => Dephospho-CoA. ATP + Pantetheine 4'-phosphate <=> Diphosphate + Dephospho-CoA (R03035, EC 2.7.7.3). Catalysed by pantetheine-phosphate adenylyltransferase: AWN88_13380.
5) Dephospho-CoA => CoA. ATP + Dephospho-CoA <=> ADP + CoA (R00130, EC 2.7.1.24). Catalysed by dephospho-CoA kinase: AWN88_19050.

Reaction sequence 4
1) Pimeloyl-[acyl-carrier protein] => 8-Amino-7-oxononanoate. Pimeloyl-[acyl-carrier protein] + L-Alanine <=> 8-Amino-7-oxononanoate + Acyl-carrier protein + CO2 (R10124, EC 2.3.1.47). Catalysed by 8-amino-7-oxononanoate synthase: AWN88_05835.
2) New starting compound: Pimeloyl-CoA => 8-Amino-7-oxononanoate. Pimeloyl-CoA + L-Alanine <=> 8-Amino-7-oxononanoate + CoA + CO2 (R03210, EC 2.3.1.47). Catalysed by 8-amino-7-oxononanoate synthase: AWN88_05835.
3) 8-Amino-7-oxononanoate => 7,8-Diaminononanoate. S-Adenosyl-L-methionine + 8-Amino-7-oxononanoate <=> S-Adenosyl-4-methylthio-2-oxobutanoate + 7,8-Diaminononanoate (R03231, EC 2.6.1.62). Catalysed by adenosylmethionine---8-amino-7-oxononanoate aminotransferase: AWN88_05825.
4) 7,8-Diaminononanoate => Dethiobiotin. ATP + 7,8-Diaminononanoate + CO2 <=> ADP + Orthophosphate + Dethiobiotin (R03182, EC 6.3.3.3). Catalysed by dethiobiotin synthetase: AWN88_05830.
5) Dethiobiotin => Biotin. Dethiobiotin + Sulfur donor + 2 S-Adenosyl-L-methionine + 2 e- + 2 H+ <=> Biotin + 2 L-Methionine + 2 5'-Deoxyadenosine (R01078, EC 2.8.1.6). Catalysed by biotin synthase: AWN88_05840.

Reaction sequence 5
1) GTP => (8S)-3',8-Cyclo-7,8-dihydroguanosine 5'-triphosphate. GTP + S-Adenosyl-L-methionine + Reduced acceptor <=> (8S)-3',8-Cyclo-7,8-dihydroguanosine 5'-triphosphate + 5'-Deoxyadenosine + L-Methionine + Acceptor (R09394, EC 4.1.99.22). Catalysed by GTP 3',8-cyclase: AWN88_13435.
2) (8S)-3',8-Cyclo-7,8-dihydroguanosine 5'-triphosphate => Precursor Z. (8S)-3',8-Cyclo-7,8-dihydroguanosine 5'-triphosphate + H2O <=> Precursor Z + Diphosphate (R11372, EC 4.6.1.17). Catalysed by cyclic pyranopterin monophosphate synthase: moaC (AWN88_13405).
3) Precursor Z => Molybdopterin. Precursor Z + 2 Thiocarboxy-[sulfur-carrier protein] <=> Molybdopterin + 2 Sulfur-carrier protein (R09395, EC 2.8.1.12). Catalysed by molybdopterin synthase catalytic subunit: AWN88_25205.
4) Molybdopterin => Adenylated molybdopterin. ATP + Molybdopterin <=> Diphosphate + Adenylated molybdopterin (R09726, EC 2.7.7.75). Catalysed by molybdopterin adenylyltransferase: AWN88_22770.
5) Adenylated molybdopterin => Molybdoenzyme molybdenum cofactor. Adenylated molybdopterin + Molybdate <=> Molybdoenzyme molybdenum cofactor + AMP + H2O (R09735, EC 2.10.1.1). Catalysed by molybdopterin molybdotransferase: AWN88_13410.

Reaction sequence 6
1) IMP => N6-(1,2-Dicarboxyethyl)-AMP. GTP + IMP + L-Aspartate <=> GDP + Orthophosphate + N6-(1,2-Dicarboxyethyl)-AMP (R01135, EC 6.3.4.4). Catalysed by adenylosuccinate synthase: AWN88_17105.
2) N6-(1,2-Dicarboxyethyl)-AMP => AMP. N6-(1,2-Dicarboxyethyl)-AMP <=> Fumarate + AMP (R01083, EC 4.3.2.2). Catalysed by adenylosuccinate lyase: AWN88_14430.
3) AMP => ADP. ATP + AMP <=> 2 ADP (R00127, EC 2.7.4.3). Catalysed by adenylate kinase: AWN88_00260, AWN88_14775.
4) ADP => ATP. ATP + NDP <=> ADP + Nucleoside triphosphate (R00331, EC 2.7.4.6). Catalysed by nucleoside-diphosphate kinase: ndk.

Reaction sequence 7
1) Octanoyl-[acp] => [Lipoyl-carrier protein E2]-N6-octanoyl-L-lysine. Octanoyl-[acp] + Lipoyl-carrier protein E2 <=> [Lipoyl-carrier protein E2]-N6-octanoyl-L-lysine + Acyl-carrier protein (R12427, EC 2.3.1.181). Catalysed by lipoyl(octanoyl) transferase: AWN88_12835.
2) [Lipoyl-carrier protein E2]-N6-octanoyl-L-lysine => Enzyme N6-(dihydrolipoyl)lysine. [Lipoyl-carrier protein E2]-N6-octanoyl-L-lysine + [Fe-S] cluster scaffold protein carrying a [4Fe-4S]2+ cluster + 2 S-Adenosyl-L-methionine + 2 Reduced [2Fe-2S] ferredoxin + 8 H+ <=> Enzyme N6-(dihydrolipoyl)lysine + [Fe-S] cluster scaffold protein + 2 Hydrogen sulfide + 4 Fe2+ + 2 L-Methionine + 2 5'-Deoxyadenosine + 2 Oxidized [2Fe-2S] ferredoxin (R12423, EC 2.8.1.8). Catalysed by lipoyl synthase: AWN88_12330.
3) From the substrate of step 1: Octanoyl-[acp] => [Glycine cleavage system H]-N6-octanoyl-L-lysine. Octanoyl-[acp] + Glycine cleavage system H <=> [Glycine cleavage system H]-N6-octanoyl-L-lysine + Acyl-carrier protein (R12428, EC 2.3.1.181). Catalysed by lipoyl(octanoyl) transferase: AWN88_12835.
4) [Glycine cleavage system H]-N6-octanoyl-L-lysine => Dihydrolipoylprotein. [Glycine cleavage system H]-N6-octanoyl-L-lysine + [Fe-S] cluster scaffold protein carrying a [4Fe-4S]2+ cluster + 2 S-Adenosyl-L-methionine + 2 Reduced [2Fe-2S] ferredoxin + 8 H+ <=> Dihydrolipoylprotein + [Fe-S] cluster scaffold protein + 2 Hydrogen sulfide + 4 Fe2+ + 2 L-Methionine + 2 5'-Deoxyadenosine + 2 Oxidized [2Fe-2S] ferredoxin (R12424, EC 2.8.1.8). Catalysed by lipoyl synthase: AWN88_12330.

Reaction sequence 8
1) L-Glutamate => gamma-L-Glutamyl-L-cysteine. ATP + L-Glutamate + L-Cysteine <=> ADP + Orthophosphate + gamma-L-Glutamyl-L-cysteine (R00894, EC 6.3.2.2). Catalysed by glutamate---cysteine ligase: AWN88_22910.
2) gamma-L-Glutamyl-L-cysteine => Glutathione. ATP + gamma-L-Glutamyl-L-cysteine + Glycine <=> ADP + Orthophosphate + Glutathione (R00497, EC 6.3.2.3). Catalysed by glutathione synthase: AWN88_21100.

Reaction sequence 9 (genes listed for only part of it)
1) Uroporphyrinogen III => Precorrin 2. 2 S-Adenosyl-L-methionine + Uroporphyrinogen III <=> 2 S-Adenosyl-L-homocysteine + Precorrin 2 (R03194, EC 2.1.1.107). Catalysed by uroporphyrin-III C-methyltransferase / precorrin-2 dehydrogenase / sirohydrochlorin ferrochelatase: AWN88_06510, AWN88_12745; uroporphyrin-III C-methyltransferase: AWN88_18830.
2) Precorrin 2 => Sirohydrochlorin. Precorrin 2 + NAD+ <=> Sirohydrochlorin + NADH + H+ (R03947, EC 1.3.1.76). Catalysed by uroporphyrin-III C-methyltransferase / precorrin-2 dehydrogenase / sirohydrochlorin ferrochelatase: AWN88_06510, AWN88_12745.
3) Sirohydrochlorin => Cobalt-sirohydrochlorin. Reaction R05807. No gene is listed for this step.
4) Cobalt-sirohydrochlorin => Cobalt-factor III. Cobalt-sirohydrochlorin + S-Adenosyl-L-methionine <=> Cobalt-factor III + S-Adenosyl-L-homocysteine (R05808, EC 2.1.1.151). Catalysed by precorrin-2/cobalt-factor-2 C20-methyltransferase: AWN88_18865.
5) Cobalt-factor III => Cobalt-precorrin 4. S-Adenosyl-L-methionine + Cobalt-factor III + Reduced acceptor <=> S-Adenosyl-L-homocysteine + Cobalt-precorrin 4 + Acceptor (R11580, EC 2.1.1.272). Catalysed by precorrin-3B C17-methyltransferase / cobalt-factor III methyltransferase: AWN88_18860.
6) Cobalt-precorrin 4 => Cobalt-precorrin 5A. Cobalt-precorrin 4 + S-Adenosyl-L-methionine <=> Cobalt-precorrin 5A + S-Adenosyl-L-homocysteine (R05810, EC 2.1.1.271). Catalysed by precorrin-4/cobalt-precorrin-4 C11-methyltransferase: AWN88_18840.
7) Cobalt-precorrin 5A => Cobalt-precorrin 5B. Cobalt-precorrin 5A + H2O <=> Cobalt-precorrin 5B + Acetaldehyde (R07772, EC 3.7.1.12). Catalysed by cobalt-precorrin 5A hydrolase: AWN88_18845.
8) Cobalt-precorrin 5B => Cobalt-precorrin 6. Cobalt-precorrin 5B + S-Adenosyl-L-methionine <=> Cobalt-precorrin 6 + S-Adenosyl-L-homocysteine (R07773, EC 2.1.1.195). Catalysed by cobalt-precorrin-5B (C1)-methyltransferase: AWN88_18835.
9) Cobalt-precorrin 6 => Cobalt-dihydro-precorrin 6. Cobalt-precorrin 6 + NADH + H+ <=> Cobalt-dihydro-precorrin 6 + NAD+ (R05812, EC 1.3.1.106). Catalysed by precorrin-6A/cobalt-precorrin-6A reductase: AWN88_18855.
10) Cobalt-dihydro-precorrin 6 => Cobalt-precorrin 7. Cobalt-dihydro-precorrin 6 + S-Adenosyl-L-methionine <=> Cobalt-precorrin 7 + S-Adenosyl-L-homocysteine + CO2 (R07774, EC 2.1.1.196). Catalysed by precorrin-6B C5,15-methyltransferase / cobalt-precorrin-6B C5,C15-methyltransferase: AWN88_18850.
11) Cobalt-precorrin 7 => Cobalt-precorrin 8. Cobalt-precorrin 7 + S-Adenosyl-L-methionine <=> Cobalt-precorrin 8 + S-Adenosyl-L-homocysteine (R07775, EC 2.1.1.289). Catalysed by precorrin-6B C5,15-methyltransferase / cobalt-precorrin-6B C5,C15-methyltransferase: AWN88_18850.
12) Cobalt-precorrin 8 <=> Cobyrinate (R05814, EC 5.4.99.60). Catalysed by precorrin-8X/cobalt-precorrin-8 methylmutase: cobH (AWN88_18870).
13) Cobyrinate => Cob(II)yrinate a,c diamide. Cobyrinate + 2 L-Glutamine + 2 ATP + 2 H2O <=> Cob(II)yrinate a,c diamide + 2 L-Glutamate + 2 ADP + 2 Orthophosphate (R05815, EC 6.3.5.11). Catalysed by cobyrinic acid a,c-diamide synthase: AWN88_18825.

Reaction sequence 10 (genes listed for only part of it)
1) Uroporphyrinogen III => Precorrin 2. Reaction R03194 (AWN88_06510, AWN88_12745, AWN88_18830), as in step 1 of reaction sequence 9.
2) Precorrin 2 => Precorrin 3A. S-Adenosyl-L-methionine + Precorrin 2 <=> S-Adenosyl-L-homocysteine + Precorrin 3A + H+ (R03948, EC 2.1.1.130). Catalysed by precorrin-2/cobalt-factor-2 C20-methyltransferase: AWN88_18865.
3) Precorrin 3A => Precorrin 3B. Precorrin 3A + Oxygen + NADH + H+ <=> Precorrin 3B + NAD+ + H2O (R05217, EC 1.14.13.83). Catalysed by precorrin-3B synthase: AWN88_18875.
4) Precorrin 3B => Precorrin 4. S-Adenosyl-L-methionine + Precorrin 3B <=> S-Adenosyl-L-homocysteine + Precorrin 4 (R05180, EC 2.1.1.131). Catalysed by precorrin-3B C17-methyltransferase / cobalt-factor III methyltransferase: AWN88_18860.
5) Precorrin 4 => Precorrin 5. S-Adenosyl-L-methionine + Precorrin 4 <=> S-Adenosyl-L-homocysteine + Precorrin 5 (R05181, EC 2.1.1.133). Catalysed by precorrin-4/cobalt-precorrin-4 C11-methyltransferase: AWN88_18840.
6) Precorrin 5 => Precorrin 6X. Reaction R05219. No gene is listed for this step.
7) Precorrin 6X => Precorrin 6Y. Precorrin 6Y + NADP+ <=> Precorrin 6X + NADPH + H+ (R05150, EC 1.3.1.54). Catalysed by precorrin-6A/cobalt-precorrin-6A reductase: AWN88_18855.
8) Precorrin 6Y => Precorrin 8X. 2 S-Adenosyl-L-methionine + Precorrin 6Y <=> 2 S-Adenosyl-L-homocysteine + Precorrin 8X + CO2 (R05149, EC 2.1.1.132). Catalysed by precorrin-6B C5,15-methyltransferase / cobalt-precorrin-6B C5,C15-methyltransferase: AWN88_18850.
9) Precorrin 8X <=> Hydrogenobyrinate (R05177, EC 5.4.99.61). Catalysed by precorrin-8X/cobalt-precorrin-8 methylmutase: cobH.
10) Hydrogenobyrinate => Hydrogenobyrinate a,c diamide. Hydrogenobyrinate + 2 L-Glutamine + 2 ATP + 2 H2O <=> Hydrogenobyrinate a,c diamide + 2 Orthophosphate + 2 L-Glutamate + 2 ADP (R05224, EC 6.3.5.9). Catalysed by cobyrinic acid a,c-diamide synthase: AWN88_18825.
11) Hydrogenobyrinate a,c diamide => Cob(II)yrinate a,c diamide. Hydrogenobyrinate a,c diamide + Cobalt ion + ATP + H2O <=> Cob(II)yrinate a,c diamide + Orthophosphate + ADP + H+ (R05227, EC 6.6.1.2). Catalysed by cobaltochelatase CobN: AWN88_18880; cobaltochelatase CobS: AWN88_08355; cobaltochelatase CobT: AWN88_08360.

Reaction sequence 11 (genes listed for only part of it)
1) L-Glutamate => L-Glutamyl-tRNA(Glu). tRNA(Glu) + L-Glutamate + ATP <=> L-Glutamyl-tRNA(Glu) + Diphosphate + AMP (R05578, EC 6.1.1.17). Catalysed by glutamyl-tRNA synthetase: AWN88_10035.
2) L-Glutamyl-tRNA(Glu) => (S)-4-Amino-5-oxopentanoate. Reaction R04109. No gene is listed for this step.
3) (S)-4-Amino-5-oxopentanoate => 5-Aminolevulinate. Reaction R02272. No gene is listed for this step.
4) 5-Aminolevulinate => Porphobilinogen. 2 5-Aminolevulinate <=> Porphobilinogen + 2 H2O (R00036, EC 4.2.1.24). Catalysed by porphobilinogen synthase: AWN88_25385.
5) Porphobilinogen => Hydroxymethylbilane. 4 Porphobilinogen + H2O <=> Hydroxymethylbilane + 4 Ammonia (R00084, EC 2.5.1.61). Catalysed by hydroxymethylbilane synthase: AWN88_18135.
6) Hydroxymethylbilane => Uroporphyrinogen III. Hydroxymethylbilane <=> Uroporphyrinogen III + H2O (R03165, EC 4.2.1.75). Catalysed by uroporphyrinogen-III synthase: AWN88_18140.
7) Uroporphyrinogen III => Coproporphyrinogen III. Uroporphyrinogen III <=> Coproporphyrinogen III + 4 CO2 (R03197, EC 4.1.1.37). Catalysed by uroporphyrinogen decarboxylase: AWN88_19030.
8) Coproporphyrinogen III => Protoporphyrinogen IX. Coproporphyrinogen III + Oxygen <=> Protoporphyrinogen IX + 2 CO2 + 2 H2O (R03220, EC 1.3.3.3). Catalysed by coproporphyrinogen III oxidase: AWN88_16165. Alternatively: Coproporphyrinogen III + 2 S-Adenosyl-L-methionine <=> Protoporphyrinogen IX + 2 CO2 + 2 L-Methionine + 2 5'-Deoxyadenosine (R06895, EC 1.3.98.3). Catalysed by oxygen-independent coproporphyrinogen III oxidase: AWN88_13020.
9) Protoporphyrinogen IX => Protoporphyrin. Protoporphyrinogen IX + 3 Acceptor <=> Protoporphyrin + 3 Reduced acceptor (R12605, EC 1.3.99.-). Catalysed by protoporphyrinogen IX oxidase: AWN88_07360, AWN88_19025, AWN88_19840.
10) Protoporphyrin => Heme. Protoporphyrin + Fe2+ <=> Heme + 2 H+ (R00310, EC 4.98.1.1). Catalysed by protoporphyrin/coproporphyrin ferrochelatase: hemH (AWN88_07890).

Reaction sequence 12 (genes listed for only part of it)
1) Cob(II)yrinate a,c diamide => Adenosyl cobyrinate a,c diamide. 2 ATP + 2 Cob(II)yrinate a,c diamide + [Reduced NADPH---hemoprotein reductase] <=> 2 Triphosphate + 2 Adenosyl cobyrinate a,c diamide + [Oxidized NADPH---hemoprotein reductase] (R12184, EC 2.5.1.17). Catalysed by cob(I)alamin adenosyltransferase: AWN88_08505; cob(I)alamin adenosyltransferase: AWN88_18895.
2) Adenosyl cobyrinate a,c diamide => Adenosyl cobyrinate hexaamide. Adenosyl cobyrinate a,c diamide + 4 L-Glutamine + 4 ATP + 4 H2O <=> Adenosyl cobyrinate hexaamide + 4 L-Glutamate + 4 Orthophosphate + 4 ADP (R05225, EC 6.3.5.10). Catalysed by adenosylcobyric acid synthase: AWN88_18900.
3) Adenosyl cobyrinate hexaamide => Adenosyl cobinamide. ATP + Adenosyl cobyrinate hexaamide + (R)-1-Aminopropan-2-ol <=> ADP + Orthophosphate + Adenosyl cobinamide (R07302, EC 6.3.1.10). Catalysed by cobalamin biosynthesis protein CobC: AWN88_18910; adenosylcobinamide-phosphate synthase: AWN88_18905.
4) Adenosyl cobinamide => Adenosyl cobinamide phosphate. Adenosyl cobinamide + ATP <=> Adenosyl cobinamide phosphate + ADP (R05221, EC 2.7.1.156). Catalysed by adenosylcobinamide kinase / adenosylcobinamide-phosphate guanylyltransferase: AWN88_12780. Alternatively: Adenosyl cobinamide + GTP <=> Adenosyl cobinamide phosphate + GDP (R06558, EC 2.7.1.156). Catalysed by adenosylcobinamide kinase / adenosylcobinamide-phosphate guanylyltransferase: AWN88_12780.
* Alternative to steps 3-4: Adenosyl cobyrinate hexaamide => Adenosyl cobinamide phosphate. Adenosyl cobyrinate hexaamide + D-1-Aminopropan-2-ol O-phosphate + ATP <=> Adenosyl cobinamide phosphate + ADP + Orthophosphate (R06529, EC 6.3.1.10). Catalysed by cobalamin biosynthesis protein CobC: AWN88_18910; adenosylcobinamide-phosphate synthase: AWN88_18905.
5) Adenosyl cobinamide phosphate => Adenosine-GDP-cobinamide. Adenosyl cobinamide phosphate + GTP <=> Adenosine-GDP-cobinamide + Diphosphate (R05222, EC 2.7.7.62). Catalysed by adenosylcobinamide kinase / adenosylcobinamide-phosphate guanylyltransferase: AWN88_12780.
6) New starting compound: Dimethylbenzimidazole => N1-(5-Phospho-alpha-D-ribosyl)-5,6-dimethylbenzimidazole. Nicotinate D-ribonucleotide + Dimethylbenzimidazole <=> Nicotinate + N1-(5-Phospho-alpha-D-ribosyl)-5,6-dimethylbenzimidazole + H+ (R04148, EC 2.4.2.21). Catalysed by nicotinate-nucleotide--dimethylbenzimidazole phosphoribosyltransferase: AWN88_14665.
7) N1-(5-Phospho-alpha-D-ribosyl)-5,6-dimethylbenzimidazole => alpha-Ribazole. Reaction R04594. No gene is listed for this step.
8) Adenosine-GDP-cobinamide + alpha-Ribazole => Cobamide coenzyme. Cobamide coenzyme + GMP <=> Adenosine-GDP-cobinamide + alpha-Ribazole (R05223, EC 2.7.8.26). Catalysed by adenosylcobinamide-GDP ribazoletransferase: AWN88_14670.

Reaction sequence 13 (genes listed for only part of it)
1) GTP => 2,5-Diamino-6-(5-phospho-D-ribosylamino)pyrimidin-4(3H)-one. GTP + 4 H2O <=> Formate + 2,5-Diamino-6-(5-phospho-D-ribosylamino)pyrimidin-4(3H)-one + 2 Orthophosphate (R00425, EC 3.5.4.25). Catalysed by 3,4-dihydroxy 2-butanone 4-phosphate synthase / GTP cyclohydrolase II: AWN88_23405.
2) 2,5-Diamino-6-(5-phospho-D-ribosylamino)pyrimidin-4(3H)-one => 5-Amino-6-(5'-phosphoribosylamino)uracil. 2,5-Diamino-6-(5-phospho-D-ribosylamino)pyrimidin-4(3H)-one + H2O <=> 5-Amino-6-(5'-phosphoribosylamino)uracil + Ammonia (R03459, EC 3.5.4.26). Catalysed by diaminohydroxyphosphoribosylaminopyrimidine deaminase / 5-amino-6-(5-phosphoribosylamino)uracil reductase: AWN88_25420.
3) 5-Amino-6-(5'-phosphoribosylamino)uracil => 5-Amino-6-(5'-phospho-D-ribitylamino)uracil. 5-Amino-6-(5'-phospho-D-ribitylamino)uracil + NADP+ <=> 5-Amino-6-(5'-phosphoribosylamino)uracil + NADPH + H+ (R03458, EC 1.1.1.193). Catalysed by diaminohydroxyphosphoribosylaminopyrimidine deaminase / 5-amino-6-(5-phosphoribosylamino)uracil reductase: AWN88_25420.
4) 5-Amino-6-(5'-phospho-D-ribitylamino)uracil => 5-Amino-6-(1-D-ribitylamino)uracil. Reaction R07280. No gene is listed for this step.
5) New starting compound: D-Ribulose 5-phosphate => L-3,4-Dihydroxybutan-2-one 4-phosphate. D-Ribulose 5-phosphate <=> L-3,4-Dihydroxybutan-2-one 4-phosphate + Formate (R07281, EC 4.1.99.12). Catalysed by 3,4-dihydroxy 2-butanone 4-phosphate synthase: AWN88_00265, AWN88_14685; 3,4-dihydroxy 2-butanone 4-phosphate synthase / GTP cyclohydrolase II: AWN88_23405.
6) 5-Amino-6-(1-D-ribitylamino)uracil + L-3,4-Dihydroxybutan-2-one 4-phosphate => 6,7-Dimethyl-8-(D-ribityl)lumazine. 5-Amino-6-(1-D-ribitylamino)uracil + L-3,4-Dihydroxybutan-2-one 4-phosphate <=> 6,7-Dimethyl-8-(D-ribityl)lumazine + 2 H2O + Orthophosphate (R04457, EC 2.5.1.78). Catalysed by 6,7-dimethyl-8-ribityllumazine synthase: AWN88_25435.
7) 6,7-Dimethyl-8-(D-ribityl)lumazine => Riboflavin. 2 6,7-Dimethyl-8-(D-ribityl)lumazine <=> Riboflavin + 5-Amino-6-(1-D-ribitylamino)uracil (R00066, EC 2.5.1.9). Catalysed by riboflavin synthase: AWN88_25425.
8) Riboflavin => FMN. ATP + Riboflavin <=> ADP + FMN (R00549, EC 2.7.1.26). Catalysed by riboflavin kinase / FMN adenylyltransferase: AWN88_23070.
9) FMN => FAD. ATP + FMN <=> Diphosphate + FAD (R00161, EC 2.7.7.2). Catalysed by riboflavin kinase / FMN adenylyltransferase: AWN88_23070.

Reaction sequence 14 (genes listed for only part of it)
1) Malonyl-[acyl-carrier protein] => Malonyl-[acp] methyl ester. Reaction R09543. No gene is listed for this step.
2) Malonyl-[acp] methyl ester => 3-Ketoglutaryl-[acp] methyl ester. Malonyl-[acp] methyl ester + Malonyl-[acyl-carrier protein] <=> 3-Ketoglutaryl-[acp] methyl ester + CO2 + Acyl-carrier protein (R10115, EC 2.3.1.179, 2.3.1.41). Catalysed by 3-oxoacyl-[acyl-carrier-protein] synthase I: AWN88_20355; 3-oxoacyl-[acyl-carrier-protein] synthase II: AWN88_13000, AWN88_13005, AWN88_25065.
3) 3-Ketoglutaryl-[acp] methyl ester => 3-Hydroxyglutaryl-[acp] methyl ester. 3-Ketoglutaryl-[acp] methyl ester + NADPH + H+ <=> 3-Hydroxyglutaryl-[acp] methyl ester + NADP+ (R10116, EC 1.1.1.100). Catalysed by 3-oxoacyl-[acyl-carrier protein] reductase: AWN88_02745, AWN88_06875, AWN88_07420, AWN88_17555, AWN88_17595, AWN88_24570, AWN88_25055.
4) 3-Hydroxyglutaryl-[acp] methyl ester => Enoylglutaryl-[acp] methyl ester. 3-Hydroxyglutaryl-[acp] methyl ester <=> Enoylglutaryl-[acp] methyl ester + H2O (R10117, EC 4.2.1.59). Catalysed by 3-hydroxyacyl-[acyl-carrier-protein] dehydratase: AWN88_02760, AWN88_12225, AWN88_13010.
5) Enoylglutaryl-[acp] methyl ester => Glutaryl-[acp] methyl ester. Enoylglutaryl-[acp] methyl ester + NADPH + H+ <=> Glutaryl-[acp] methyl ester + NADP+ (R10118, EC 1.3.1.10). Catalysed by enoyl-[acyl-carrier protein] reductase I: AWN88_20350, AWN88_23425.

This pathway is Biosynthesis of cofactors - Agrobacterium tumefaciens S33.
KEGG pathway ata01240
Class: Pathway map
